Cardiolipin Biosynthesis CL(15:0/15:0/i-17:0/i-18:0) (SMP0204599)

Organism: Homo sapiens
Category: Metabolite Pathway / Metabolic

Summary:
Cardiolipin (CL) is an important component of the inner mitochondrial membrane where it constitutes about 20% of the total lipid composition. It is essential for the optimal function of numerous enzymes that are involved in mitochondrial energy metabolism (Wikipedia). Cardiolipin biosynthesis occurs mainly in the mitochondria, but there also exists an alternative synthesis route for CDP-diacylglycerol that takes place in the endoplasmic reticulum. This second route may supplement this pathway. All membrane-localized enzymes are coloured dark green in the image. First, dihydroxyacetone phosphate (or glycerone phosphate) from glycolysis is used by the cytosolic enzyme glycerol-3-phosphate dehydrogenase [NAD(+)] to synthesize sn-glycerol 3-phosphate. Second, the mitochondrial outer membrane enzyme glycerol-3-phosphate acyltransferase esterifies an acyl-group to the sn-1 position of sn-glycerol 3-phosphate to form 1-acyl-sn-glycerol 3-phosphate (lysophosphatidic acid or LPA). Third, the enzyme 1-acyl-sn-glycerol-3-phosphate acyltransferase converts LPA into phosphatidic acid (PA or 1,2-diacyl-sn-glycerol 3-phosphate) by esterifying an acyl-group to the sn-2 position of the glycerol backbone. PA is then transferred to the inner mitochondrial membrane to continue cardiolipin synthesis. Fourth, magnesium-dependent phosphatidate cytidylyltransferase catalyzes the conversion of PA into CDP-diacylglycerol. Fifth, CDP-diacylglycerol--glycerol-3-phosphate 3-phosphatidyltransferase synthesizes phosphatidylglycerophosphate (PGP). Sixth, phosphatidylglycerophosphatase and protein-tyrosine phosphatase dephosphorylates PGP to form phosphatidylglycerol (PG). Last, cardiolipin synthase catalyzes the synthesis of cardiolipin by transferring a phosphatidyl group from a second CDP-diacylglycerol to PG. It requires a divalent metal cation cofactor.

Proteins:
Glycerol-3-phosphate dehydrogenase [NAD(+)], cytoplasmic (GPD1, P21695); 1-Acyl-sn-glycerol-3-phosphate acyltransferase epsilon (AGPAT5, Q9NUQ2); Phosphatidate cytidylyltransferase 2 (CDS2, O95674); CDP-diacylglycerol--glycerol-3-phosphate 3-phosphatidyltransferase, mitochondrial (PGS1, Q32NB8); Phosphatidylglycerophosphatase and protein-tyrosine phosphatase 1 (PTPMT1, Q8WUK0); Cardiolipin synthase (CRLS1, Q9UJA2); Glycerol-3-phosphate acyltransferase

Genes in the diagram:
GPAM

Metabolites:
CDP-DG(15:0/15:0); CDP-DG(i-17:0/i-18:0); Coenzyme A; Cytidine monophosphate; Cytidine triphosphate; Dihydroxyacetone phosphate; Glycerol 3-phosphate; Hydrogen Ion; LysoPA(15:0/0:0); NAD; NADH; PA(15:0/15:0); Pentadecanoyl-CoA; PG(16:0/16:0); PGP(15:0/15:0); Phosphate; Pyrophosphate; Water

Reactions among these elements:
1. Dihydroxyacetone phosphate + NADH => Glycerol 3-phosphate + NAD; enzyme: Glycerol-3-phosphate dehydrogenase [NAD(+)], cytoplasmic (GPD1)
2. CDP-DG(15:0/15:0) + Glycerol 3-phosphate => PGP(15:0/15:0) + Cytidine monophosphate; enzyme: CDP-diacylglycerol--glycerol-3-phosphate 3-phosphatidyltransferase, mitochondrial
3. Pentadecanoyl-CoA + Glycerol 3-phosphate => Coenzyme A + LysoPA(15:0/0:0); enzyme: Glycerol-3-phosphate acyltransferase (GPAM), glycerol-3-phosphate acyltransferase
4. LysoPA(15:0/0:0) + Pentadecanoyl-CoA => Coenzyme A + PA(15:0/15:0); enzyme: 1-Acyl-sn-glycerol-3-phosphate acyltransferase epsilon

References:
PMID 16678169, PMID 21173190, PMID 22409430, PMID 18238778, PMID 16460752, PMID 24549054, PMID 7772607, PMID 14702039, PMID 17974005